One subsystem of iCN718 strain model 470.2423, a genome-scale metabolic model of Acinetobacter baumannii strain 470.2423: 3 reactions and 4 genes.

reaction | equation | compartment | EC | gene rule | PMID
L-proline transport via ABC system | ATP C10H12N5O13P3 [cytosol] + H2O [cytosol] + L-Proline [extracellular space] => ADP C10H12N5O10P2 [cytosol] + H+ [cytosol] + Phosphate [cytosol] + L-Proline [cytosol] | several | - | ABAYE3090 | -
L proline reversible transport via proton symport | H+ [extracellular space] + L-Proline [extracellular space] => H+ [cytosol] + L-Proline [cytosol] | several | - | ABAYE1328 or ABAYE2834 | -
Na+/Proline-L symporter | Sodium [extracellular space] + L-Proline [extracellular space] => Sodium [cytosol] + L-Proline [cytosol] | several | - | ABAYE2105 | -

Subsystem: PRO transport